Lactobacillus fermentum strain BFE 6620 (Tjmoutinho/Lactobacillus): Biosynthesis of unsaturated fatty acids
Organism: Limosilactobacillus fermentum
10 reactions and 1 gene.
The model file names no subsystems; reactions are grouped by the subsystem or pathway that their identifiers have in BiGG, VMH, KEGG or MetaCyc, so a group may be only a fragment of its pathway.

- H2O + alpha-Linolenoyl-CoA <-> CoA + 2 H+ + Linolenate in the cytosol. rxn11713 (EC 3.1.2.2), encoded by 1613_._137_._peg_._389.
- H2O + (5Z,8Z,11Z,14Z,17Z)-Icosapentaenoyl-CoA <-> CoA + 2 H+ + Eicosapentaenoic acid in the cytosol. rxn11714 (EC 3.1.2.2), encoded by 1613_._137_._peg_._389.
- H2O + Linoleoyl-CoA <-> CoA + 2 H+ + Linoleate in the cytosol. Linoleoyl-CoA hydrolase (EC 3.1.2.-, 3.1.2.2), encoded by 1613_._137_._peg_._389.
- H2O + Oleoyl-CoA <-> CoA + 2 H+ + Oleate in the cytosol. Oleoyl-CoA hydrolase (EC 3.1.2.-, 3.1.2.2), encoded by 1613_._137_._peg_._389.
- H2O + Arachidonyl-CoA <-> CoA + 2 H+ + Arachidonate in the cytosol. rxn11718 (EC 3.1.2.2), encoded by 1613_._137_._peg_._389.
- H2O + Icosanoyl-CoA <-> CoA + 2 H+ + Arachidic acid in the cytosol. Icosanoyl-CoA hydrolase (EC 3.1.2.2), encoded by 1613_._137_._peg_._389.
- H2O + (4Z,7Z,10Z,13Z,16Z,19Z)-Docosahexaenoyl-CoA <-> CoA + 2 H+ + Docosahexaenoic acid in the cytosol. rxn11715 (EC 3.1.2.2), encoded by 1613_._137_._peg_._389.
- H2O + strcoa <-> CoA + H+ + ocdca in the cytosol. Stearoyl-CoA hydrolase (EC 3.1.2.2), encoded by 1613_._137_._peg_._389.
- H2O + 8,11,14-Icosatrienoyl-CoA <-> CoA + 2 H+ + 8,11,14-Icosatrienoate in the cytosol. rxn11717 (EC 3.1.2.2), encoded by 1613_._137_._peg_._389.
- H2O + gamma-Linolenoyl-CoA <-> CoA + 2 H+ + Gamolenic acid in the cytosol. rxn11716 (EC 3.1.2.2), encoded by 1613_._137_._peg_._389.